Staphylococcus_intermedius_ATCC_27335 (opencobra/cobratoolbox): Aminosugar metabolism
Organism: Staphylococcus intermedius
11 reactions and 14 genes.

1. N-Acetylneuraminate lyase (ACNML), EC 4.1.3.3
   N-acetylneuraminate → pyruvate + N-acetyl-D-mannosamine  (cytosol)
   Genes: g.31991.CDS.458 or g.31991.CDS.458

2. N-acetyl-D-mannosamine kinase (AMANK), EC 2.7.1.60
   ATP + N-acetyl-D-mannosamine → H+ + ADP + N-acetyl-D-mannosamine 6-phosphate(2-)  (cytosol)
   Genes: g.31991.CDS.617 or g.31991.CDS.229

3. N-acetylmannosamine 6-phosphate epimerase (AMANAPEr), EC 5.1.3.9
   N-acetyl-D-mannosamine 6-phosphate(2-) ⇌ N-acetyl-D-glucosamine 6-phosphate(2-)  (cytosol)
   Genes: g.31991.CDS.671

4. N-acetylglucosamine-6-phosphate deacetylase (AGDC), EC 3.5.1.25
   H2O + N-acetyl-D-glucosamine 6-phosphate(2-) → acetate + D-Glucosamine 6-phosphate  (cytosol)
   Genes: g.31991.CDS.755

5. glucosamine-6-phosphate deaminase (G6PDA), EC 3.5.99.6
   H2O + D-Glucosamine 6-phosphate → Ammonium + D-Fructose 6-phosphate  (cytosol)
   Genes: g.31991.CDS.870

6. glutamine-fructose-6-phosphate transaminase (GF6PTA), EC 2.6.1.16
   L-glutamine + D-Fructose 6-phosphate → L-glutamate(1-) + D-Glucosamine 6-phosphate  (cytosol)
   Genes: g.31991.CDS.1502

7. UDP-N-acetylglucosamine diphosphorylase (UAGDP), EC 2.7.7.23
   H+ + UTP + N-Acetyl-D-glucosamine 1-phosphate → Diphosphate + UDP-N-acetyl-alpha-D-glucosamine(2-)  (cytosol)
   Genes: (g.31991.CDS.744 and g.31991.CDS.744) or g.31991.CDS.511

8. UDP-N-acetylglucosamine 2-epimerase (UAG2E), EC 5.1.3.14
   UDP-N-acetyl-alpha-D-glucosamine(2-) ⇌ UDP-N-acetyl-D-mannosamine  (cytosol)
   Genes: unknown gene

9. beta-1,4-N-acetylmannosaminyltransferase (UACMAMAT)
   Undecaprenyl diphospho N-acetyl-glucosamine + UDP-N-acetyl-D-mannosamine ⇌ H+ + UDP + N-Acetyl-beta-D-mannosaminyl-1,4-N-acetyl-D- glucosaminyldiphosphoundecaprenol  (cytosol)
   Genes: unknown gene

10. UDP-N-acetylglucosamine 4-epimerase (UAG4E), EC 5.1.3.2, 5.1.3.7
   UDP-N-acetyl-alpha-D-glucosamine(2-) ⇌ UDP-N-acetyl-D-galactosamine(2-)  (cytosol)
   Genes: g.31991.CDS.1783 or g.31991.CDS.1882 or g.31991.CDS.315

11. UDP-N-acetylglucosamine 1-carboxyvinyltransferase (EC 2.5.1.7) (UAGCVT_r)
   UDP-N-acetyl-alpha-D-glucosamine(2-) + Phosphoenolpyruvate ⇌ phosphate + UDP-N-acetyl-3-O-(1-carboxyvinyl)-D-glucosamine  (cytosol)
   Genes: g.31991.CDS.1369 or g.31991.CDS.9